EMBL GEMs Bosea thiooxidans DSM 9653: Oxidative Phosphorylation
Organism: Bosea thiooxidans DSM 9653
16 reactions and 19 genes.
The model file names no subsystems; reactions are grouped by the subsystem or pathway that their identifiers have in BiGG, VMH, KEGG or MetaCyc, so a group may be only a fragment of its pathway.

1. Cytochrome oxidase bd (ubiquinol-8: 2 protons) (periplasm) (CYTBDpp)
   2 H+ [cytosol] + 0.5 O2 [cytosol] + Ubiquinol-8 [cytosol] → H2O [cytosol] + Ubiquinone-8 [cytosol] + 2 H+ [periplasm]
   Genes: WP_055727059.1 and WP_079591332.1

2. Glycerol-3-phosphate dehydrogenase (ubiquinone-8) (G3PD5)
   Glycerol 3-phosphate + Ubiquinone-8 → Dihydroxyacetone phosphate + Ubiquinol-8  (cytosol)
   Genes: WP_055730175.1

3. Glucose dehydrogenase (ubiquinone-8 as acceptor) (periplasm) (GLCDpp)
   Ubiquinone-8 [cytosol] + D-Glucose [periplasm] + H2O [periplasm] → Ubiquinol-8 [cytosol] + D-Gluconate [periplasm] + H+ [periplasm]
   Genes: WP_055726518.1

4. L-Lactate dehydrogenase (ubiquinone) (L_LACD2), EC 1.1.2.3
   L-Lactate + Ubiquinone-8 → Pyruvate + Ubiquinol-8  (cytosol)
   Genes: WP_055727424.1

5. L-Lactate dehydrogenase (menaquinone) (L_LACD3), EC 1.1.2.3
   L-Lactate + Menaquinone 8 → Menaquinol 8 + Pyruvate  (cytosol)
   Genes: WP_055727424.1

6. NADH dehydrogenase (menaquinone-8 & 0 protons) (NADH10)
   H+ + Menaquinone 8 + NADH → Menaquinol 8 + NAD+  (cytosol)
   Genes: WP_055726189.1

7. NADH dehydrogenase (ubiquinone-8 ) (NADH5)
   H+ + NADH + Ubiquinone-8 → NAD+ + Ubiquinol-8  (cytosol)
   Genes: WP_079591423.1

8. NADPH Quinone Reductase (Ubiquinone-8) (NADPHQR2)
   H+ + NADPH + Ubiquinone-8 → NADP+ + Ubiquinol-8  (cytosol)
   Genes: WP_055727055.1

9. NADPH Quinone Reductase (Menaquinone-8) (NADPHQR3)
   H+ + Menaquinone 8 + NADPH → Menaquinol 8 + NADP+  (cytosol)
   Genes: WP_055726189.1

10. NAD transhydrogenase (NADTRHD), EC 1.6.1.3
   NAD+ + NADPH → NADH + NADP+  (cytosol)
   Genes: WP_055728077.1 and WP_055728079.1

11. QRr
   H+ + NADPH + Ubiquinone → NADP+ + Ubiquinol  (cytosol)
   Genes: WP_079591874.1

12. NAD(P) transhydrogenase (THD2), EC 1.6.1.1
   NADH [cytosol] + NADP+ [cytosol] + 2 H+ [extracellular space] → 2 H+ [cytosol] + NAD+ [cytosol] + NADPH [cytosol]
   Genes: WP_055728077.1 and WP_055728079.1

13. NAD(P) transhydrogenase (periplasm) (THD2pp), EC 1.6.1.1
   NADH [cytosol] + NADP+ [cytosol] + 2 H+ [periplasm] → 2 H+ [cytosol] + NAD+ [cytosol] + NADPH [cytosol]
   Genes: WP_055728077.1 and WP_055728079.1

14. Thioredoxin reductase (NADPH) (TRDR), EC 1.8.1.9
   H+ + NADPH + Oxidized thioredoxin → NADP+ + Reduced thioredoxin  (cytosol)
   Genes: WP_055728945.1 or WP_079591080.1 or (WP_055729011.1 and WP_079591080.1) or (WP_055730122.1 and WP_079591080.1)

15. CYO1a
   2 H+ [cytosol] + 2 Ferricytochrome c [cytosol] + Ubiquinol [cytosol] → 2 H+ [extracellular space] + 2 Ferrocytochrome c C42H53FeN8O6S2 [cytosol] + Ubiquinone [cytosol]

16. CYO1b
   0.5 O2 + 2 Ferrocytochrome c C42H53FeN8O6S2 → H2O + 2 Ferricytochrome c  (cytosol)
   Genes: WP_055730805.1 and WP_055730808.1 and WP_055730809.1 and WP_079591344.1

Genes: WP_055730805.1, WP_055730808.1, WP_055730809.1, WP_079591344.1, WP_055727059.1, WP_079591332.1, WP_055730175.1, WP_055726518.1, WP_055727424.1, WP_055726189.1, WP_079591423.1, WP_055727055.1, WP_055728077.1, WP_055728079.1, WP_079591874.1, WP_055728945.1, WP_079591080.1, WP_055729011.1, WP_055730122.1